Pathway: Biosynthesis of various siderophores - Pseudarthrobacter sp. L1SW
KEGG pathway psls00975
Organism: Pseudarthrobacter sp. L1SW (Prokaryotes > Bacteria > Actinomycetota > Pseudarthrobacter)
Genes are placed on KEGG's reference pathway by orthology. The organism may not use every step.
Only part of this genome's gene assignments is listed here.
Class: Metabolism > Biosynthesis of other secondary metabolites

Reactions:
- Links L-2,4-Diaminobutanoate and 1,3-Diaminopropane. L-2,4-Diaminobutanoate <=> 1,3-Diaminopropane + CO2 (R07650, EC 4.1.1.86). Catalysed by L-2,4-diaminobutyrate decarboxylase: KTR40_02070.
- Cadaverine + FADH2 + Oxygen <=> N-Hydroxycadaverine + FAD + H2O (R13598, EC 1.14.13.-). Catalysed by putrescine/cadaverine/1,3-diaminopropane N-hydroxylase: KTR40_02075.
